Purine metabolism - Aquimarina sp. TRL1
KEGG pathway aqr00230
Organism: Aquimarina sp. TRL1 (Prokaryotes > Bacteria > Bacteroidota > Aquimarina)
The steps and any description are KEGG's general ones. This genome's genes are matched to them by orthology.
Only part of this genome's gene assignments is listed here.
Class: Metabolism > Nucleotide metabolism

De novo purine biosynthesis, PRPP + glutamine => IMP (module M00048, complete in this genome)
Step 1: 5-Phospho-alpha-D-ribose 1-diphosphate + L-Glutamine => 5-Phosphoribosylamine. Reaction R01072.
Step 2: 5-Phosphoribosylamine => 5'-Phosphoribosylglycinamide. ATP + 5-Phosphoribosylamine + Glycine <=> ADP + Orthophosphate + 5'-Phosphoribosylglycinamide (R04144, EC 6.3.4.13). Catalysed by phosphoribosylamine---glycine ligase: purD (HN014_07280).
Step 3: 5'-Phosphoribosylglycinamide => 5'-Phosphoribosyl-N-formylglycinamide. Reaction R04325 or R06974.
Step 4: 5'-Phosphoribosyl-N-formylglycinamide => 2-(Formamido)-N1-(5'-phosphoribosyl)acetamidine. ATP + 5'-Phosphoribosyl-N-formylglycinamide + L-Glutamine + H2O <=> ADP + Orthophosphate + 2-(Formamido)-N1-(5'-phosphoribosyl)acetamidine + L-Glutamate (R04463, EC 6.3.5.3). Catalysed by phosphoribosylformylglycinamidine synthase: purL (HN014_15460).
Step 5: 2-(Formamido)-N1-(5'-phosphoribosyl)acetamidine => Aminoimidazole ribotide. Reaction R04208.
Step 6: Aminoimidazole ribotide => 5-Carboxyamino-1-(5-phospho-D-ribosyl)imidazole. Reaction R07404.
Step 7: 5-Carboxyamino-1-(5-phospho-D-ribosyl)imidazole <=> 1-(5-Phospho-D-ribosyl)-5-amino-4-imidazolecarboxylate (R07405, EC 5.4.99.18). Catalysed by 5-(carboxyamino)imidazole ribonucleotide mutase: purE (HN014_02240).
Step 8: 1-(5-Phospho-D-ribosyl)-5-amino-4-imidazolecarboxylate <=> 1-(5'-Phosphoribosyl)-5-amino-4-(N-succinocarboxamide)-imidazole. ATP + 1-(5-Phospho-D-ribosyl)-5-amino-4-imidazolecarboxylate + L-Aspartate <=> ADP + Orthophosphate + 1-(5'-Phosphoribosyl)-5-amino-4-(N-succinocarboxamide)-imidazole (R04591, EC 6.3.2.6). Catalysed by phosphoribosylaminoimidazole-succinocarboxamide synthase: HN014_21280.
Step 9: 1-(5'-Phosphoribosyl)-5-amino-4-(N-succinocarboxamide)-imidazole <=> 1-(5'-Phosphoribosyl)-5-amino-4-imidazolecarboxamide. 1-(5'-Phosphoribosyl)-5-amino-4-(N-succinocarboxamide)-imidazole <=> Fumarate + 1-(5'-Phosphoribosyl)-5-amino-4-imidazolecarboxamide (R04559, EC 4.3.2.2). Catalysed by adenylosuccinate lyase: purB (HN014_15680).
Step 10: 1-(5'-Phosphoribosyl)-5-amino-4-imidazolecarboxamide => 1-(5'-Phosphoribosyl)-5-formamido-4-imidazolecarboxamide. 10-Formyltetrahydrofolate + 1-(5'-Phosphoribosyl)-5-amino-4-imidazolecarboxamide <=> Tetrahydrofolate + 1-(5'-Phosphoribosyl)-5-formamido-4-imidazolecarboxamide (R04560, EC 2.1.2.3). Catalysed by phosphoribosylaminoimidazolecarboxamide formyltransferase / IMP cyclohydrolase: purH (HN014_09160).
Step 11: 1-(5'-Phosphoribosyl)-5-formamido-4-imidazolecarboxamide <=> IMP. IMP + H2O <=> 1-(5'-Phosphoribosyl)-5-formamido-4-imidazolecarboxamide (R01127, EC 3.5.4.10). Catalysed by phosphoribosylaminoimidazolecarboxamide formyltransferase / IMP cyclohydrolase: purH.

Guanine ribonucleotide biosynthesis, IMP => GDP,GTP (module M00050, partly present)
Step 1: IMP => Xanthosine 5'-phosphate. IMP + NAD+ + H2O <=> Xanthosine 5'-phosphate + NADH + H+ (R01130, EC 1.1.1.205). Catalysed by IMP dehydrogenase: guaB (HN014_12950).
Step 2: Xanthosine 5'-phosphate => GMP. ATP + Xanthosine 5'-phosphate + Ammonia <=> AMP + Diphosphate + GMP (R01230, EC 6.3.5.2). Catalysed by GMP synthase (glutamine-hydrolysing): guaA (HN014_12505). Alternatively: ATP + Xanthosine 5'-phosphate + L-Glutamine + H2O <=> AMP + Diphosphate + GMP + L-Glutamate (R01231, EC 6.3.5.2). Catalysed by GMP synthase (glutamine-hydrolysing): guaA.
Step 3: GMP <=> GDP. ATP + GMP <=> ADP + GDP (R00332, EC 2.7.4.8). Catalysed by guanylate kinase: gmk (HN014_07785).
Step 4: GDP <=> GTP. Reaction R00330.

Guanine ribonucleotide degradation, GMP => Urate (module M00959, partly present)
Step 1: GMP => Guanosine. GMP + H2O <=> Guanosine + Orthophosphate (R01227, EC 3.1.3.5). Catalysed by 5'/3'-nucleotidase: surE (HN014_09110).
Step 2: Guanosine <=> Guanine. Guanosine + Orthophosphate <=> Guanine + alpha-D-Ribose 1-phosphate (R02147, EC 2.4.2.1). Catalysed by purine-nucleoside phosphorylase: HN014_04905.
Step 3: Guanine => Xanthine. Reaction R01676.
Step 4: Xanthine => Urate. Reaction R02103 or R02107.

Further reactions
  IMP => Inosine. IMP + H2O <=> Inosine + Orthophosphate (R01126, EC 3.1.3.5). Catalysed by 5'/3'-nucleotidase: surE.
  AMP => Adenosine. AMP + H2O <=> Adenosine + Orthophosphate (R00183, EC 3.1.3.5). Catalysed by 5'/3'-nucleotidase: surE.
  Inosine <=> Hypoxanthine. Inosine + Orthophosphate <=> Hypoxanthine + alpha-D-Ribose 1-phosphate (R01863, EC 2.4.2.1). Catalysed by purine-nucleoside phosphorylase: HN014_04905.
  N6-(1,2-Dicarboxyethyl)-AMP => AMP. N6-(1,2-Dicarboxyethyl)-AMP <=> Fumarate + AMP (R01083, EC 4.3.2.2). Catalysed by adenylosuccinate lyase: purB.
  Adenine <=> Deoxyadenosine. Deoxyadenosine + Orthophosphate <=> Adenine + 2-Deoxy-D-ribose 1-phosphate (R02557, EC 2.4.2.1). Catalysed by purine-nucleoside phosphorylase: HN014_04905.
  dAMP <=> Deoxyadenosine. dAMP + H2O <=> Deoxyadenosine + Orthophosphate (R02088, EC 3.1.3.5). Catalysed by 5'/3'-nucleotidase: surE.
  Deoxyinosine <=> Hypoxanthine. Deoxyinosine + Orthophosphate <=> Hypoxanthine + 2-Deoxy-D-ribose 1-phosphate (R02748, EC 2.4.2.1). Catalysed by purine-nucleoside phosphorylase: HN014_04905.
  Adenosine <=> Adenine. Adenosine + Orthophosphate <=> Adenine + alpha-D-Ribose 1-phosphate (R01561, EC 2.4.2.1). Catalysed by purine-nucleoside phosphorylase: HN014_04905.
  Xanthosine 5'-phosphate => Xanthosine. Xanthosine 5'-phosphate + H2O <=> Xanthosine + Orthophosphate (R02719, EC 3.1.3.5). Catalysed by 5'/3'-nucleotidase: surE.
  Xanthosine <=> Xanthine. Xanthosine + Orthophosphate <=> Xanthine + alpha-D-Ribose 1-phosphate (R02297, EC 2.4.2.1). Catalysed by purine-nucleoside phosphorylase: HN014_04905.
  dGMP <=> Deoxyguanosine. dGMP + H2O <=> Deoxyguanosine + Orthophosphate (R01968, EC 3.1.3.5). Catalysed by 5'/3'-nucleotidase: surE.
  dGMP <=> dGDP. ATP + dGMP <=> ADP + dGDP (R02090, EC 2.7.4.8). Catalysed by guanylate kinase: gmk.
  N6-Succino-2-amino-2'-deoxyadenylate => dZMP. N6-Succino-2-amino-2'-deoxyadenylate <=> dZMP + Fumarate (R12851, EC 4.3.2.2). Catalysed by adenylosuccinate lyase: purB.
  dZMP => dZDP. dZMP + ATP <=> dZDP + ADP (R12852, EC 2.7.4.8). Catalysed by guanylate kinase: gmk.
  Deoxyguanosine <=> Guanine. Deoxyguanosine + Orthophosphate <=> Guanine + 2-Deoxy-D-ribose 1-phosphate (R01969, EC 2.4.2.1). Catalysed by purine-nucleoside phosphorylase: HN014_04905.
  3'-AMP => Adenosine. 3'-AMP + H2O <=> Adenosine + Orthophosphate (R01562, EC 3.1.3.6). Catalysed by 5'/3'-nucleotidase: surE.
  Guanosine 3'-phosphate => Guanosine. Guanosine 3'-phosphate + H2O <=> Guanosine + Orthophosphate (R02148, EC 3.1.3.6). Catalysed by 5'/3'-nucleotidase: surE.
  Sulfate => Adenylyl sulfate. ATP + Sulfate <=> Diphosphate + Adenylyl sulfate (R00529, EC 2.7.7.4). Catalysed by sulfate adenylyltransferase subunit 2: cysD (HN014_10255).

Modules complete in this genome
  De novo purine biosynthesis, PRPP + glutamine => IMP (M00048)
  Adenine ribonucleotide biosynthesis, IMP => ADP,ATP (M00049)
